One subsystem of blankName (QuantitativeBiology/ai-hackathon-humangem), a genome-scale metabolic model of Homo sapiens: 95 reactions and 69 genes.

- dimethylallyl-PP + farnesyl-PP → PPi + trans,trans,cis-geranyl-geranyl-pp in the cytosol. MAR01532 (EC 2.5.1.10), encoded by GGPS1 or FDPS. PMID 9741684, 9054372.
- 16 isopentenyl-pPP + trans,trans,cis-geranyl-geranyl-pp → dehydrodolichol-diphosphate + 16 PPi in the cytosol. (2E,6E)-farnesyl-diphosphate:isopentenyl-diphosphate cistransferase (adding 10-55 isopentenyl units) (EC 2.5.1.87), encoded by DHDDS.
- dehydrodolichol-diphosphate + H2O → dehydrodolichol-phosphate + H+ + Pi in the cytosol. MAR07258, no gene assigned.
- dehydrodolichol-phosphate + H2O → dehydrodolichol + Pi in the cytosol. MAR07259, no gene assigned.
- dehydrodolichol + H+ + NADPH → dolichol + NADP+ in the cytosol. MAR07260, no gene assigned.
- CTP + dolichol → CDP + dolichyl-phosphate + H+ in the cytosol. CTP:dolichol O-phosphotransferase (EC 2.7.1.108), encoded by DOLK.
- dolichyl-phosphate + UDP-N-acetylglucosamine → N-acetyl-D-glucosaminyldiphosphodolichol + UMP in the cytosol. UDP-N-acetyl-D-glucosamine:dolichyl-phosphate N-acetyl-D-glucosamine phosphotransferase (EC 2.7.8.15), encoded by DPAGT1.
- N-acetyl-D-glucosaminyldiphosphodolichol + UDP-N-acetylglucosamine → H+ + N,N-chitobiosyldiphosphodolichol + UDP in the cytosol. MAR07265 (EC 2.4.1.141), encoded by ALG13 or ALG14.
- GDP-mannose + N,N-chitobiosyldiphosphodolichol → beta-D-mannosyldiacetylchitobiosyldiphosphodolichol + GDP + H+ in the cytosol. MAR07266 (EC 2.4.1.142), encoded by ALG1.
- beta-D-mannosyldiacetylchitobiosyldiphosphodolichol + GDP-mannose → alpha-D-mannosyl-beta-D-mannosyl-diacetylchitobiosyldiphosphodolichol + GDP + H+ in the cytosol. GDPmannose:glycolipid 1,3-alpha-D-mannosyltransferase (EC 2.4.1.132), encoded by ALG2.
- alpha-D-mannosyl-beta-D-mannosyl-diacetylchitobiosyldiphosphodolichol + GDP-mannose → G00005 + GDP + H+ in the cytosol. GDP-D-mannose:D-Man-alpha-(1->3)-D-Man-beta-(1->4)-D-GlcNAc-beta-(1->4)-D-GlcNAc-diphosphodolichol alpha-6-mannosyltransferase (EC 2.4.1.257), encoded by ALG2.
- G00005 + GDP-mannose → G10526 + GDP + H+ in the cytosol. GDP-mannose:glycolipid 1,2-alpha-D-mannosyltransferase (EC 2.4.1.131), encoded by ALG11.
- G10526 + GDP-mannose → G00006 + GDP + H+ in the cytosol. GDP-mannose:glycolipid 1,2-alpha-D-mannosyltransferase (EC 2.4.1.131), encoded by ALG11.
- dolichyl-phosphate + GDP-mannose → dolichyl-phosphate-D-mannose + GDP in the cytosol. GDPmannose:dolichyl-phosphate O-beta-D-mannosyltransferase (EC 2.4.1.83), encoded by (DPM1 and DPM2 and DPM3) or ALG12.
- dolichyl-phosphate + UDP-glucose → UDP + dolichyl-D-glucosyl-phosphate in the cytosol. UDPglucose:Dolichyl-Phosphate Beta-D-Glucosyltransferase (Liver) (EC 2.4.1.117), encoded by ALG5. PMID 8280060.
- dolichyl-D-glucosyl-phosphate [cytosol] → dolichyl-D-glucosyl-phosphate [endoplasmic reticulum]. Dolichyl Beta-D-Glucosyl Phosphate Flippase (Liver), no gene assigned. PMID 12137737.
- dolichyl-D-glucosyl-phosphate + G00007 → dolichyl-phosphate + G10598 + H+ in the endoplasmic reticulum. dolichyl beta-D-glucosyl phosphate:D-Man-alpha-(1->2)-D-Man-alpha-(1->2)-D-Man-alpha-(1->3)-[D-Man-alpha-(1->2)-D-Man-alpha-(1->3)-[D-Man-alpha-(1->2)-D-Man-alpha-(1->6)]-D-Man-alpha-(1->6)]-D-Man-beta-(1->4)-D-GlcNAc-beta-(1->4)-D-GlcNAc-diphosphodolichol alpha-1,3-glucosyltransferase (EC 2.4.1.267), encoded by ALG6.
- dolichyl-phosphate + H2O → dolichol + Pi in the endoplasmic reticulum. MAR07261 (EC 2.4.1.256), encoded by ALG10.
- dolichol [endoplasmic reticulum] ⇌ dolichol [cytosol]. Dolichol Diffusion, Human (Uterus) (EC 3.6.1.43), no gene assigned.
- dolichyl-phosphate + UDP-glucose → dolichyl-D-glucosyl-phosphate + UDP in the endoplasmic reticulum. UDPglucose:dolichyl-phosphate beta-D-glucosyltransferase (EC 2.4.1.117), encoded by ALG5.
- dolichyl-D-glucosyl-phosphate + G10598 → dolichyl-phosphate + G10599 + H+ in the endoplasmic reticulum. dolichyl beta-D-glucosyl phosphate:D-Glc-alpha-(1->3)-D-Man-alpha-(1->2)-D-Man-alpha-(1->2)-D-Man-alpha-(1->3)-[D-Man-alpha-(1->2)-D-Man-alpha-(1->3)-[D-Man-alpha-(1->2)-D-Man-alpha-(1->6)]-D-Man-alpha-(1->6)]-D-Man-beta-(1->4)-D-GlcNAc-beta-(1->4)-D-GlcNAc-diphosphodolichol alpha-1,3-glucosyltransferase (EC 2.4.1.265), encoded by ALG8.
- dolichyl-D-glucosyl-phosphate + G10599 → (Glc)3 (GlcNAc)2 (Man)9 (PP-Dol)1 + dolichyl-phosphate + H+ in the endoplasmic reticulum. dolichyl beta-D-glucosyl phosphate:D-Glc-alpha-(1->3)-D-Glc-alpha-(1->3)-D-Man-alpha-(1->2)-D-Man-alpha-(1->2)-D-Man-alpha-(1->3)-[D-Man-alpha-(1->2)-D-Man-alpha-(1->3)-[D-Man-alpha-(1->2)-D-Man-alpha-(1->6)]-D-Man-alpha-(1->6)]-D-Man-beta-(1->4)-D-GlcNAc-beta-(1->4)-D-GlcNAc-diphosphodolichol alpha-1,2-glucosyltransferase (EC 2.4.1.256), encoded by ALG10 or ALG10B or ALG8.
- (Glc)3 (GlcNAc)2 (Man)9 (PP-Dol)1 + [protein]-L-asparagine → (alpha-D-Glucosyl)3-(alpha-D-mannosyl)8-beta-D-mannosyl-diacetylchitobiosyl-L-asparagine (protein) + dolichyl-diphosphate + H+ in the endoplasmic reticulum. MAR07285 (EC 2.4.99.18), encoded by (RPN2 and DAD1 and STT3A and RPN1 and DDOST) or (TUSC3 and RPN2 and DAD1 and STT3B and RPN1 and DDOST).
- (alpha-D-Glucosyl)3-(alpha-D-mannosyl)8-beta-D-mannosyl-diacetylchitobiosyl-L-asparagine (protein) + H2O → (alpha-D-Glucosyl)2-(alpha-D-mannosyl)8-beta-D-mannosyl-diacetylchitobiosyl-L-asparagine (protein) + glucose in the endoplasmic reticulum. MAR07286 (EC 3.2.1.106), encoded by MOGS.
- (alpha-D-Glucosyl)2-(alpha-D-mannosyl)8-beta-D-mannosyl-diacetylchitobiosyl-L-asparagine (protein) + H2O → (alpha-D-Glucosyl)-(alpha-D-mannosyl)8-beta-D-mannosyl-diacetylchitobiosyl-L-asparagine (protein) + glucose in the endoplasmic reticulum. MAR07287 (EC 3.2.1.84), encoded by GANAB.
- (alpha-D-Glucosyl)-(alpha-D-mannosyl)8-beta-D-mannosyl-diacetylchitobiosyl-L-asparagine (protein) + H2O → glucosyl-(alpha-D-mannosyl)7-beta-D-mannosyl-diacetylchitobiosyl-L-asparagine, isoform C (protein) + mannose in the endoplasmic reticulum. MAR07288, no gene assigned.
- glucosyl-(alpha-D-mannosyl)7-beta-D-mannosyl-diacetylchitobiosyl-L-asparagine, isoform C (protein) + H2O → glucosyl-(alpha-D-mannosyl)6-beta-D-mannosyl-diacetylchitobiosyl-L-asparagine (protein) + mannose in the endoplasmic reticulum. MAR07291 (EC 3.2.1.113), encoded by MAN1A1 or MAN1C1 or MAN1B1 or MAN1A2.
- (alpha-D-Glucosyl)-(alpha-D-mannosyl)8-beta-D-mannosyl-diacetylchitobiosyl-L-asparagine (protein) + H2O → glucosyl-(alpha-D-mannosyl)7-beta-D-mannosyl-diacetylchitobiosyl-L-asparagine, isoform B (protein) + mannose in the endoplasmic reticulum. MAR07289 (EC 3.2.1.113), encoded by MAN1A1 or MAN1C1 or MAN1B1 or MAN1A2.
- glucosyl-(alpha-D-mannosyl)7-beta-D-mannosyl-diacetylchitobiosyl-L-asparagine, isoform B (protein) + H2O → glucosyl-(alpha-D-mannosyl)6-beta-D-mannosyl-diacetylchitobiosyl-L-asparagine (protein) + mannose in the endoplasmic reticulum. MAR07292, no gene assigned.
- (alpha-D-Glucosyl)-(alpha-D-mannosyl)8-beta-D-mannosyl-diacetylchitobiosyl-L-asparagine (protein) + H2O → (alpha-D-mannosyl)8-beta-D-mannosyl-diacetylchitobiosyl-L-asparagine (protein) + glucose in the endoplasmic reticulum. MAR07290, no gene assigned.
- (alpha-D-mannosyl)8-beta-D-mannosyl-diacetylchitobiosyl-L-asparagine (protein) + H2O → (alpha-D-mannosyl)7-beta-D-mannosyl-diacetylchitobiosyl-L-asparagine, isoform B (protein) + mannose in the endoplasmic reticulum. MAR07293 (EC 3.2.1.113), encoded by MAN1A1 or MAN1C1 or MAN1B1 or MAN1A2.
- dolichyl-diphosphate + H2O → dolichyl-phosphate + H+ + Pi in the endoplasmic reticulum. Dolichyl-diphosphate phosphohydrolase, encoded by DOLPP1.
- dolichyl-D-glucosyl-phosphate + H2O → dolichyl-phosphate + glucose + H+ in the endoplasmic reticulum. MAR08692, no gene assigned.
- dolichyl-diphosphate + H2O → dolichyl-phosphate + H+ + Pi in the cytosol. Dolichyl-diphosphate phosphohydrolase (EC 3.6.1.43), encoded by DOLPP1.
- dolichyl-phosphate-D-mannose + G00006 → dolichyl-phosphate + G10595 + H+ in the endoplasmic reticulum. MAR07274 (EC 2.4.1.258), encoded by ALG3.
- dolichyl-phosphate-D-mannose + G10595 → dolichyl-phosphate + G10596 + H+ in the endoplasmic reticulum. MAR07275 (EC 2.4.1.259), encoded by (DPM1 and DPM2 and DPM3) or ALG9.
- dolichyl-phosphate-D-mannose + G10596 → dolichyl-phosphate + G10597 + H+ in the endoplasmic reticulum. MAR07276 (EC 2.4.1.260), encoded by ALG12 or ALG3.
- dolichyl-phosphate-D-mannose + G10597 → dolichyl-phosphate + G00007 + H+ in the endoplasmic reticulum. MAR07277 (EC 2.4.1.261), encoded by ALG9.
- (alpha-D-Glucosyl)3-(alpha-D-mannosyl)8-beta-D-mannosyl-diacetylchitobiosyl-L-asparagine (protein) + 4 H2O → (alpha-D-mannosyl)7-beta-D-mannosyl-diacetylchitobiosyl-L-asparagine, isoform A (protein) + 3 glucose + mannose in the Golgi apparatus. MAR07301, no gene assigned.
- (alpha-D-mannosyl)7-beta-D-mannosyl-diacetylchitobiosyl-L-asparagine, isoform A (protein) + H2O → (alpha-D-mannosyl)6-beta-D-mannosyl-diacetylchitobiosyl-L-asparagine (protein) (A) + mannose in the Golgi apparatus. MAR07310 (EC 3.2.1.113), encoded by MAN1A1 or MAN1C1 or MAN1B1 or MAN1A2.
- (alpha-D-mannosyl)6-beta-D-mannosyl-diacetylchitobiosyl-L-asparagine (protein) (A) + H2O → (alpha-D-mannosyl)5-beta-D-mannosyl-diacetylchitobiosyl-L-asparagine (protein) (C) + mannose in the Golgi apparatus. MAR07315 (EC 3.2.1.113), encoded by MAN1A1 or MAN1C1 or MAN1B1 or MAN1A2.
- (alpha-D-mannosyl)5-beta-D-mannosyl-diacetylchitobiosyl-L-asparagine (protein) (C) + H2O → (alpha-D-mannosyl)4-beta-D-mannosyl-diacetylchitobiosyl-L-asparagine (protein) + mannose in the Golgi apparatus. MAR07320 (EC 3.2.1.113), encoded by MAN1A1 or MAN1C1 or MAN1B1 or MAN1A2.
- (alpha-D-mannosyl)4-beta-D-mannosyl-diacetylchitobiosyl-L-asparagine (protein) + UDP-N-acetylglucosamine → H+ + nm4masn + UDP in the Golgi apparatus. MAR07323 (EC 2.4.1.101), encoded by MGAT1.
- 2 H2O + nm4masn → 2 mannose + nm2masn in the Golgi apparatus. MAR07324 (EC 3.2.1.114), encoded by MAN2A1 or MAN2A2.
- nm2masn + UDP-N-acetylglucosamine → H+ + n2m2masn + UDP in the Golgi apparatus. MAR07325 (EC 2.4.1.143), encoded by MGAT2.
- n2m2masn + UDP-N-acetylglucosamine → H+ + n2m2nmasn + UDP in the Golgi apparatus. MAR07326 (EC 2.4.1.144), encoded by MGAT3.
- n2m2masn + UDP-N-acetylglucosamine → G00020 + H+ + UDP in the Golgi apparatus. MAR07327 (EC 2.4.1.145), encoded by MGAT4A or MGAT4B or MGAT4C.
- G00020 + UDP-N-acetylglucosamine → G00021 + H+ + UDP in the Golgi apparatus. MAR07328 (EC 2.4.1.155), encoded by MGAT5.
- G00021 + UDP-N-acetylglucosamine → G00022 + H+ + UDP in the Golgi apparatus. MAR07329 (EC 2.4.1.201), encoded by MGAT4C. PMID 10570912.
- GDP-L-fucose + n2m2masn → fn2m2masn + GDP + H+ in the Golgi apparatus. MAR07332 (EC 2.4.1.68), encoded by FUT8.
- fn2m2masn + 2 UDP-galactose → 2 H+ + l2fn2m2masn + 2 UDP in the Golgi apparatus. MAR07333 (EC 2.4.1.38), encoded by B4GALT1 or B4GALT2 or B4GALT5 or B4GALT3.
- 2 CMP-N-acetylneuraminate + l2fn2m2masn → 2 CMP + 2 H+ + PA6 in the Golgi apparatus. MAR07334 (EC 2.4.99.1), encoded by ST6GAL1 or ST6GAL2.
- n2m2masn + UDP-N-acetylglucosamine → H+ + n3m2masn + UDP in the Golgi apparatus. MAR08693 (EC 2.4.1.145), encoded by MGAT4A or MGAT4B or MGAT4C.
- n3m2masn + UDP-N-acetylglucosamine → H+ + n4m2masn + UDP in the Golgi apparatus. MAR08694 (EC 2.4.1.155), encoded by MGAT5.
- n4m2masn + UDP-N-acetylglucosamine → H+ + n5m2masn + UDP in the Golgi apparatus. MAR08695, no gene assigned.
- (alpha-D-mannosyl)7-beta-D-mannosyl-diacetylchitobiosyl-L-asparagine, isoform A (protein) + H2O → (alpha-D-mannosyl)6-beta-D-mannosyl-diacetylchitobiosyl-L-asparagine (protein) (C) + mannose in the Golgi apparatus. MAR07313 (EC 3.2.1.113), encoded by MAN1A1 or MAN1C1 or MAN1B1 or MAN1A2.
- (alpha-D-mannosyl)6-beta-D-mannosyl-diacetylchitobiosyl-L-asparagine (protein) (C) + H2O → (alpha-D-mannosyl)5-beta-D-mannosyl-diacetylchitobiosyl-L-asparagine (protein) (C) + mannose in the Golgi apparatus. MAR07319 (EC 3.2.1.113), encoded by MAN1A1 or MAN1C1 or MAN1B1 or MAN1A2.
- (alpha-D-Glucosyl)2-(alpha-D-mannosyl)8-beta-D-mannosyl-diacetylchitobiosyl-L-asparagine (protein) + 3 H2O → (alpha-D-mannosyl)7-beta-D-mannosyl-diacetylchitobiosyl-L-asparagine, isoform A (protein) + 2 glucose + mannose in the Golgi apparatus. MAR07302, no gene assigned.
- (alpha-D-Glucosyl)-(alpha-D-mannosyl)8-beta-D-mannosyl-diacetylchitobiosyl-L-asparagine (protein) + 2 H2O → (alpha-D-mannosyl)7-beta-D-mannosyl-diacetylchitobiosyl-L-asparagine, isoform A (protein) + glucose + mannose in the Golgi apparatus. MAR07303, no gene assigned.
- glucosyl-(alpha-D-mannosyl)7-beta-D-mannosyl-diacetylchitobiosyl-L-asparagine, isoform C (protein) + 2 H2O → (alpha-D-mannosyl)6-beta-D-mannosyl-diacetylchitobiosyl-L-asparagine (protein) (C) + glucose + mannose in the Golgi apparatus. MAR07304, no gene assigned.
- glucosyl-(alpha-D-mannosyl)7-beta-D-mannosyl-diacetylchitobiosyl-L-asparagine, isoform B (protein) + 2 H2O → (alpha-D-mannosyl)6-beta-D-mannosyl-diacetylchitobiosyl-L-asparagine (protein) (B2) + glucose + mannose in the Golgi apparatus. MAR07305, no gene assigned.
- (alpha-D-mannosyl)6-beta-D-mannosyl-diacetylchitobiosyl-L-asparagine (protein) (B2) + H2O → (alpha-D-mannosyl)5-beta-D-mannosyl-diacetylchitobiosyl-L-asparagine (protein) (B1) + mannose in the Golgi apparatus. MAR07317 (EC 3.2.1.113), encoded by MAN1A1 or MAN1C1 or MAN1B1 or MAN1A2.
- (alpha-D-mannosyl)5-beta-D-mannosyl-diacetylchitobiosyl-L-asparagine (protein) (B1) + H2O → (alpha-D-mannosyl)4-beta-D-mannosyl-diacetylchitobiosyl-L-asparagine (protein) + mannose in the Golgi apparatus. MAR07321 (EC 3.2.1.113), encoded by MAN1A1 or MAN1C1 or MAN1B1 or MAN1A2.
- (alpha-D-mannosyl)6-beta-D-mannosyl-diacetylchitobiosyl-L-asparagine (protein) (B2) + H2O → (alpha-D-mannosyl)5-beta-D-mannosyl-diacetylchitobiosyl-L-asparagine (protein) (B2) + mannose in the Golgi apparatus. MAR07318 (EC 3.2.1.113), encoded by MAN1A1 or MAN1C1 or MAN1B1 or MAN1A2.
- (alpha-D-mannosyl)5-beta-D-mannosyl-diacetylchitobiosyl-L-asparagine (protein) (B2) + H2O → (alpha-D-mannosyl)4-beta-D-mannosyl-diacetylchitobiosyl-L-asparagine (protein) + mannose in the Golgi apparatus. MAR07322 (EC 3.2.1.113), encoded by MAN1A1 or MAN1C1 or MAN1B1 or MAN1A2.
- glucosyl-(alpha-D-mannosyl)6-beta-D-mannosyl-diacetylchitobiosyl-L-asparagine (protein) + 2 H2O → (alpha-D-mannosyl)5-beta-D-mannosyl-diacetylchitobiosyl-L-asparagine (protein) (B1) + glucose + mannose in the Golgi apparatus. MAR07306, no gene assigned.
- (alpha-D-mannosyl)8-beta-D-mannosyl-diacetylchitobiosyl-L-asparagine (protein) + H2O → (alpha-D-mannosyl)7-beta-D-mannosyl-diacetylchitobiosyl-L-asparagine, isoform A (protein) + mannose in the Golgi apparatus. MAR07308 (EC 3.2.1.113), encoded by MAN1A1 or MAN1C1 or MAN1B1 or MAN1A2.
- (alpha-D-mannosyl)8-beta-D-mannosyl-diacetylchitobiosyl-L-asparagine (protein) + H2O → (alpha-D-mannosyl)7-beta-D-mannosyl-diacetylchitobiosyl-L-asparagine, isoform C (protein) + mannose in the Golgi apparatus. MAR07309 (EC 3.2.1.113), encoded by MAN1A1 or MAN1C1 or MAN1B1 or MAN1A2.
- (alpha-D-mannosyl)7-beta-D-mannosyl-diacetylchitobiosyl-L-asparagine, isoform C (protein) + H2O → (alpha-D-mannosyl)6-beta-D-mannosyl-diacetylchitobiosyl-L-asparagine (protein) (C) + mannose in the Golgi apparatus. MAR07314 (EC 3.2.1.113), encoded by MAN1A1 or MAN1C1 or MAN1B1 or MAN1A2.
- (alpha-D-mannosyl)7-beta-D-mannosyl-diacetylchitobiosyl-L-asparagine, isoform B (protein) + H2O → (alpha-D-mannosyl)6-beta-D-mannosyl-diacetylchitobiosyl-L-asparagine (protein) (B1) + mannose in the Golgi apparatus. MAR07311 (EC 3.2.1.113), encoded by MAN1A1 or MAN1C1 or MAN1B1 or MAN1A2.
- (alpha-D-mannosyl)6-beta-D-mannosyl-diacetylchitobiosyl-L-asparagine (protein) (B1) + H2O → (alpha-D-mannosyl)5-beta-D-mannosyl-diacetylchitobiosyl-L-asparagine (protein) (B1) + mannose in the Golgi apparatus. MAR07316 (EC 3.2.1.113), encoded by MAN1A1 or MAN1C1 or MAN1B1 or MAN1A2.
- (alpha-D-mannosyl)7-beta-D-mannosyl-diacetylchitobiosyl-L-asparagine, isoform B (protein) + H2O → (alpha-D-mannosyl)6-beta-D-mannosyl-diacetylchitobiosyl-L-asparagine (protein) (B2) + mannose in the Golgi apparatus. MAR07312 (EC 3.2.1.113), encoded by MAN1A1 or MAN1C1 or MAN1B1 or MAN1A2.
- H2O + PA6 → 6-deoxy-L-galactose + de-Fuc form of PA6 in the extracellular. MAR07580 (EC 3.2.1.51), encoded by FUCA2 or FUCA1.
- H2O + PA6 → 6-deoxy-L-galactose + de-Fuc form of PA6 in the lysosome. MAR07582 (EC 3.2.1.51), encoded by FUCA2 or FUCA1.
- de-Fuc form of PA6 + H2O → [protein]-L-asparagine + de-Fuc form of PA6 (wo peptide linkage) in the lysosome. MAR07574 (EC 3.5.1.26), encoded by AGA.
- de-Fuc form of PA6 (wo peptide linkage) + H2O → de-Fuc, GlcNAc removed PA6 (wo peptide linkage) + N-acetylglucosamine in the lysosome. MAR07575 (EC 3.2.1.96), encoded by ENGASE.
- de-Fuc, GlcNAc removed PA6 (wo peptide linkage) + 2 H2O → l2n2m2mn + 2 N-acetylneuraminate in the lysosome. MAR07576 (EC 3.4.16.5, 3.2.1.18, 3.2.1.23), encoded by CTSA or NEU2 or NEU3 or GLB1 or NEU4 or NEU1.
- 2 H2O + l2n2m2mn → 2 galactose + n2m2mn in the lysosome. MAR07577 (EC 3.1.6.4, 3.2.1.18, 3.2.1.23, 3.4.16.5), encoded by CTSA and GALNS and GLB1 and NEU1.
- 2 H2O + n2m2mn → (alpha-D-mannosyl)2-beta-D-mannosyl-N-acetylglucosamine + 2 N-acetylglucosamine in the lysosome. MAR07578 (EC 3.2.1.52), encoded by HEXB or HEXD or HEXA.
- (alpha-D-mannosyl)2-beta-D-mannosyl-N-acetylglucosamine + 2 H2O → beta-1,4-mannose-N-acetylglucosamine + 2 mannose in the lysosome. MAR07428 (EC 3.2.1.24), encoded by MAN2B2 or MAN2B1 or MAN2C1.
- beta-1,4-mannose-N-acetylglucosamine + H2O → mannose + N-acetylglucosamine in the lysosome. MAR07429 (EC 3.2.1.25), encoded by MANBA.
- H2O + n2m2nmasn → [protein]-L-asparagine + n2m2nm in the lysosome. MAR07585 (EC 3.5.1.26), encoded by AGA.
- H2O + n2m2nm → n2m2nmn + N-acetylglucosamine in the lysosome. MAR07586, encoded by ENGASE.
- 3 H2O + n2m2nmn → (alpha-D-mannosyl)2-beta-D-mannosyl-N-acetylglucosamine + 3 N-acetylglucosamine in the lysosome. MAR07587 (EC 3.2.1.52), encoded by HEXB or HEXD or HEXA.
- 2 H2O + (alpha-D-mannosyl)2-beta-D-mannosyl-N-acetylglucosamine → 2 mannose + beta-1,4-mannose-N-acetylglucosamine in the cytosol. Alpha-Mannosidase (EC 3.2.1.24), encoded by MAN2C1.
- H2O + de-Fuc form of PA6 (wo peptide linkage) → N-acetylglucosamine + de-Fuc, GlcNAc removed PA6 (wo peptide linkage) in the cytosol. Endo-Beta-N-Acetylglucosaminidase (EC 3.2.1.96), encoded by ENGASE. PMID 12114544.
- 2 H2O + de-Fuc, GlcNAc removed PA6 (wo peptide linkage) → 2 N-acetylneuraminate + l2n2m2mn in the cytosol. Sialidase (EC 3.2.1.18), encoded by NEU2 or NEU4. PMID 10191093.
- H2O + n2m2nm → N-acetylglucosamine + n2m2nmn in the cytosol. Endo-Beta-N-Acetylglucosaminidase (EC 3.2.1.96), encoded by ENGASE. PMID 12114544.
- (alpha-D-Glucosyl)-(alpha-D-mannosyl)8-beta-D-mannosyl-diacetylchitobiosyl-L-asparagine (protein) + H2O → (alpha-D-mannosyl)7-beta-D-mannosyl-diacetylchitobiosyl-L-asparagine, isoform A (protein) + Glucose-1,3-Mannose Oligosaccharide in the Golgi apparatus. Endomannosidase (Glc1Man-Producing), Golgi Apparatus, no gene assigned. PMID 11007802, 12770767.
- (alpha-D-Glucosyl)2-(alpha-D-mannosyl)8-beta-D-mannosyl-diacetylchitobiosyl-L-asparagine (protein) + H2O → (alpha-D-mannosyl)7-beta-D-mannosyl-diacetylchitobiosyl-L-asparagine, isoform A (protein) + (2)[Glucose-1,3]-Mannose Oligosaccharide in the Golgi apparatus. Endomannosidase (Glc2Man-Producing), Golgi Apparatus (EC 3.2.1.96), no gene assigned. PMID 11007802, 12770767.
- (alpha-D-Glucosyl)3-(alpha-D-mannosyl)8-beta-D-mannosyl-diacetylchitobiosyl-L-asparagine (protein) + H2O → (alpha-D-mannosyl)7-beta-D-mannosyl-diacetylchitobiosyl-L-asparagine, isoform A (protein) + Glucose-1,2-(2)[Glucose-1,3]-Mannose Oligosaccharide in the Golgi apparatus. Endomannosidase (Glc3Man-Producing), Golgi Apparatus (EC 3.2.1.96), no gene assigned. PMID 11007802, 12770767.
- glucosyl-(alpha-D-mannosyl)7-beta-D-mannosyl-diacetylchitobiosyl-L-asparagine, isoform C (protein) + H2O → (alpha-D-mannosyl)6-beta-D-mannosyl-diacetylchitobiosyl-L-asparagine (protein) (C) + Glucose-1,3-Mannose Oligosaccharide in the Golgi apparatus. Endomannosidase (M6Masnc-Producing), Golgi Apparatus (EC 3.2.1.96), no gene assigned. PMID 11007802.
- glucosyl-(alpha-D-mannosyl)7-beta-D-mannosyl-diacetylchitobiosyl-L-asparagine, isoform B (protein) + H2O → (alpha-D-mannosyl)6-beta-D-mannosyl-diacetylchitobiosyl-L-asparagine (protein) (B2) + Glucose-1,3-Mannose Oligosaccharide in the Golgi apparatus. Endomannosidase (M6Masnb2-Producing), Golgi Apparatus (EC 3.2.1.96), no gene assigned.
- glucosyl-(alpha-D-mannosyl)6-beta-D-mannosyl-diacetylchitobiosyl-L-asparagine (protein) + H2O → (alpha-D-mannosyl)5-beta-D-mannosyl-diacetylchitobiosyl-L-asparagine (protein) (B1) + Glucose-1,3-Mannose Oligosaccharide in the Golgi apparatus. Endomannosidase (M5Masnb1-Producing), Golgi Apparatus (EC 3.2.1.96), no gene assigned.
- farnesyl-PP + isopentenyl-pPP → PPi + trans,trans,cis-geranyl-geranyl-pp in the cytosol. Farnesyltranstransferase (Trans, Trans, Cis-Geranylgeranyl Diphosphate-Generating) (EC 6.3.2.17), no gene assigned.

Genes: GGPS1, FDPS, DHDDS, DOLPP1, ALG10, DOLK, DPAGT1, ALG13, ALG14, ALG1, ALG2, ALG11, DPM1, DPM2, DPM3, ALG12, ALG3, ALG9, ALG5, ALG6, ALG8, ALG10B, RPN2, DAD1, STT3A, RPN1, DDOST, TUSC3, STT3B, MOGS, GANAB, MAN1A1, MAN1C1, MAN1B1, MAN1A2, MGAT1, MAN2A1, MAN2A2, MGAT2, MGAT3, MGAT4A, MGAT4B, MGAT4C, MGAT5, FUT8, B4GALT1, B4GALT2, B4GALT5, B4GALT3, ST6GAL1, ST6GAL2, MAN2B2, MAN2B1, MAN2C1, MANBA, AGA, ENGASE, CTSA, NEU2, NEU3, GLB1, NEU4, NEU1, GALNS, HEXB, HEXD, HEXA, FUCA2, FUCA1

Subsystem: N-glycan metabolism